Sphingolipid metabolism in Escherichia coli DEC8D
Subsystem of AGORA2 Escherichia coli DEC8D, a genome-scale metabolic model of Escherichia coli DEC8D, version 2.01. It holds 9 reactions and 5 genes.

1. N-Acetyl-D-galactosaminyl-(N-acetylneuraminyl)-D-galactosyl-D-glucosylceramide Hydrolase
   N-Acetyl-D-galactosaminyl-1,4-beta-N-acetylneuraminyl-2,3-alpha-D- galactosyl-1,4-beta-D-glucosylceramide + H2O <-> N-acetylneuraminate + GA2  (cytosol)
   Genes: WP_000871517.1

2. (N-Acetylneuraminyl)-D-galactosyl-D-glucosylceramide hydrolase
   beta-D-Galactosyl-1,4-beta-D-glucosylceramide + N-acetylneuraminate <-> alpha-N-acetylneuraminosyl-(2->3)-beta-D-galactosyl-(1->4)-beta-D-glucosylceramide(1-) + H2O  (cytosol)
   Genes: WP_000871517.1

3. beta-D-Galactosyl-1,4-beta-D-glucosylceramide galactohydrolase
   beta-D-Galactosyl-1,4-beta-D-glucosylceramide + H2O <-> D-Galactose + D-glucosyl-N-acylsphingosine  (cytosol)
   Genes: ECDEC8D_RS22670

4. beta-D-Galactosyl-1,4-beta-D-glucosylceramide galactohydrolase
   beta-D-Galactosyl-1,4-beta-D-glucosylceramide + H2O <-> beta D-Galactose + D-glucosyl-N-acylsphingosine  (cytosol)
   Genes: ECDEC8D_RS22670

5. Sialidase, Cytosol (Neu2)
   N-acetylneuraminosyl-D-galactosyl-N-acetyl-D-galactosaminyl-(N-acetylneuraminosyl)-D-galactosyl-D-glucosylceramide dianion + H2O -> N-acetylneuraminate + ganglioside GM1  (cytosol)
   Genes: WP_000871517.1

6. S-Adenosyl-L-Methionine:Methylethanolamine Phosphate N-Methyltransferase, EC 2.1.1.103
   N-methylethanolaminium phosphate(1-) + S-Adenosyl-L-methionine <-> Phosphodimethylethanolamine + S-Adenosyl-L-homocysteine + 2 H+  (cytosol)
   Genes: WP_000139044.1

7. S-Adenosyl-L-Methionine:Phosphodimethylethanolamine N-Methyltransferase, EC 2.1.1.103
   Phosphodimethylethanolamine + S-Adenosyl-L-methionine <-> S-Adenosyl-L-homocysteine + choline phosphate(1-)  (cytosol)
   Genes: WP_000139044.1

8. Sphingomyelin Phosphodiesterase, EC 3.1.4.12
   H2O + sphingomyelin betaine -> choline phosphate(1-) + N-acylsphingosine + H+  (cytosol)
   Genes: ECDEC8D_RS01355

9. Sphingomyelin Synthase (Homo Sapiens)
   N-acylsphingosine + Phosphatidylcholine -> diglyceride + sphingomyelin betaine  (cytosol)
   Genes: WP_000461661.1